Pathway: Microbial metabolism in diverse environments - Croceicoccus naphthovorans (part 1 of 2)
KEGG pathway cna01120
Organism: Croceicoccus naphthovorans (Prokaryotes > Bacteria > Alphaproteobacteria > Croceicoccus)
Genes are placed on KEGG's reference pathway by orthology. The organism may not use every step.
Only part of this genome's gene assignments is listed here.
Class: Pathway map

Catechol meta-cleavage, catechol => acetyl-CoA / 4-methylcatechol => propanoyl-CoA (module M00569, complete in this genome):
1. Catechol <=> 2-Hydroxymuconate semialdehyde. Catechol + Oxygen <=> 2-Hydroxymuconate semialdehyde (R00816, EC 1.13.11.2). Catalysed by catechol 2,3-dioxygenase: AB433_18145.
2. 2-Hydroxymuconate semialdehyde <=> 2-Hydroxymuconate. 2-Hydroxymuconate semialdehyde + NAD+ + H2O <=> 2-Hydroxymuconate + NADH + H+ (R02762, EC 1.2.1.85). Catalysed by aminomuconate-semialdehyde/2-hydroxymuconate-6-semialdehyde dehydrogenase: AB433_18135.
3. 2-Hydroxymuconate <=> gamma-Oxalocrotonate (R03966, EC 5.3.2.6). Catalysed by 4-oxalocrotonate tautomerase: AB433_12535, AB433_18110.
4. gamma-Oxalocrotonate <=> 2-Hydroxy-2,4-pentadienoate. gamma-Oxalocrotonate <=> 2-Hydroxy-2,4-pentadienoate + CO2 (R02602, EC 4.1.1.77). Catalysed by 2-oxo-3-hexenedioate decarboxylase: AB433_18115.
Alternative to steps 2-4: 2-Hydroxymuconate semialdehyde <=> 2-Hydroxy-2,4-pentadienoate. 2-Hydroxy-2,4-pentadienoate + Formate <=> 2-Hydroxymuconate semialdehyde + H2O (R02604, EC 3.7.1.9). Catalysed by 2-hydroxymuconate-semialdehyde hydrolase: AB433_18150.
5. 2-Hydroxy-2,4-pentadienoate <=> 4-Hydroxy-2-oxopentanoate. 2-Hydroxy-2,4-pentadienoate + H2O <=> 4-Hydroxy-2-oxopentanoate (R02601, EC 4.2.1.80). Catalysed by 2-keto-4-pentenoate hydratase: AB433_18130.
6. 4-Hydroxy-2-oxopentanoate <=> Pyruvate + Acetaldehyde. Acetaldehyde + Pyruvate <=> 4-Hydroxy-2-oxopentanoate (R00750, EC 4.1.3.39). Catalysed by 4-hydroxy 2-oxovalerate aldolase: AB433_18120.
7. Acetaldehyde <=> Acetyl-CoA. Acetaldehyde + CoA + NAD+ <=> Acetyl-CoA + NADH + H+ (R00228, EC 1.2.1.10). Catalysed by acetaldehyde dehydrogenase: AB433_18125.
8. New starting compound: 4-Methylcatechol <=> 2-Hydroxy-5-methyl-cis,cis-muconic semialdehyde. 4-Methylcatechol + Oxygen <=> 2-Hydroxy-5-methyl-cis,cis-muconic semialdehyde (R05295, EC 1.13.11.2). Catalysed by catechol 2,3-dioxygenase: AB433_18145.
9. 2-Hydroxy-5-methyl-cis,cis-muconic semialdehyde <=> 2-Hydroxy-5-methyl-cis,cis-muconate. 2-Hydroxy-5-methyl-cis,cis-muconic semialdehyde + NAD+ + H2O <=> 2-Hydroxy-5-methyl-cis,cis-muconate + NADH + H+ (R05353, EC 1.2.1.85). Catalysed by aminomuconate-semialdehyde/2-hydroxymuconate-6-semialdehyde dehydrogenase: AB433_18135.
10. 2-Hydroxy-5-methyl-cis,cis-muconate <=> 2-Oxo-5-methyl-cis-muconate (R05389, EC 5.3.2.6). Catalysed by 4-oxalocrotonate tautomerase: AB433_12535, AB433_18110.
11. 2-Oxo-5-methyl-cis-muconate <=> 2-Hydroxy-cis-hex-2,4-dienoate. 2-Oxo-5-methyl-cis-muconate <=> 2-Hydroxy-cis-hex-2,4-dienoate + CO2 (R05374, EC 4.1.1.77). Catalysed by 2-oxo-3-hexenedioate decarboxylase: AB433_18115.
Alternative to steps 9-11: 2-Hydroxy-5-methyl-cis,cis-muconic semialdehyde <=> 2-Hydroxy-cis-hex-2,4-dienoate. 2-Hydroxy-5-methyl-cis,cis-muconic semialdehyde + H2O <=> Formate + 2-Hydroxy-cis-hex-2,4-dienoate (R05865, EC 3.7.1.9). Catalysed by 2-hydroxymuconate-semialdehyde hydrolase: AB433_18150.
12. 2-Hydroxy-cis-hex-2,4-dienoate <=> 4-Hydroxy-2-oxohexanoic acid. Reaction R05864.
13. 4-Hydroxy-2-oxohexanoic acid <=> Pyruvate + Propanal. Reaction R05298.
14. Propanal <=> Propanoyl-CoA. Reaction R09097.

Pentose phosphate pathway, non-oxidative phase, fructose-6P => ribose-5P (module M00007, complete in this genome):
1. D-Fructose 6-phosphate + D-Glyceraldehyde 3-phosphate <=> D-Erythrose 4-phosphate + D-Xylulose 5-phosphate (R01067, EC 2.2.1.1). Catalysed by transketolase: AB433_07845.
2. D-Erythrose 4-phosphate + D-Fructose 6-phosphate <=> Sedoheptulose 7-phosphate + D-Glyceraldehyde 3-phosphate. Sedoheptulose 7-phosphate + D-Glyceraldehyde 3-phosphate <=> D-Erythrose 4-phosphate + D-Fructose 6-phosphate (R08575, EC 2.2.1.2). Catalysed by transaldolase: AB433_09385.
3. Sedoheptulose 7-phosphate + D-Glyceraldehyde 3-phosphate <=> D-Ribose 5-phosphate + D-Xylulose 5-phosphate (R01641, EC 2.2.1.1). Catalysed by transketolase: AB433_07845.
4. D-Xylulose 5-phosphate <=> D-Ribulose 5-phosphate. D-Ribulose 5-phosphate <=> D-Xylulose 5-phosphate (R01529, EC 5.1.3.1). Catalysed by ribulose-phosphate 3-epimerase: AB433_01545.
5. D-Ribulose 5-phosphate <=> D-Ribose 5-phosphate. D-Ribose 5-phosphate <=> D-Ribulose 5-phosphate (R01056, EC 5.3.1.6). Catalysed by ribose 5-phosphate isomerase B: AB433_06950.

Entner-Doudoroff pathway, glucose-6P => glyceraldehyde-3P + pyruvate (module M00008, complete in this genome):
1. beta-D-Glucose 6-phosphate <=> D-Glucono-1,5-lactone 6-phosphate. beta-D-Glucose 6-phosphate + NADP+ <=> D-Glucono-1,5-lactone 6-phosphate + NADPH + H+ (R02736, EC 1.1.1.363, 1.1.1.49). Catalysed by glucose-6-phosphate 1-dehydrogenase: AB433_02925.
2. D-Glucono-1,5-lactone 6-phosphate <=> 6-Phospho-D-gluconate. D-Glucono-1,5-lactone 6-phosphate + H2O <=> 6-Phospho-D-gluconate (R02035, EC 3.1.1.31). Catalysed by 6-phosphogluconolactonase: AB433_05240.
3. 6-Phospho-D-gluconate <=> 2-Dehydro-3-deoxy-6-phospho-D-gluconate. 6-Phospho-D-gluconate <=> 2-Dehydro-3-deoxy-6-phospho-D-gluconate + H2O (R02036, EC 4.2.1.12). Catalysed by phosphogluconate dehydratase: AB433_02920, AB433_14935.
4. 2-Dehydro-3-deoxy-6-phospho-D-gluconate <=> D-Glyceraldehyde 3-phosphate + Pyruvate (R05605, EC 4.1.2.14). Catalysed by 2-dehydro-3-deoxyphosphogluconate aldolase / (4S)-4-hydroxy-2-oxoglutarate aldolase: AB433_02915.

Assimilatory sulfate reduction, sulfate => H2S (module M00176, complete in this genome):
1. Sulfate <=> Adenylyl sulfate. ATP + Sulfate <=> Diphosphate + Adenylyl sulfate (R00529, EC 2.7.7.4). Catalysed by bifunctional enzyme CysN/CysC: AB433_04000; sulfate adenylyltransferase subunit 2: AB433_03995.
2. Adenylyl sulfate <=> 3'-Phosphoadenylyl sulfate. ATP + Adenylyl sulfate <=> ADP + 3'-Phosphoadenylyl sulfate (R00509, EC 2.7.1.25). Catalysed by bifunctional enzyme CysN/CysC: AB433_04000.
3. 3'-Phosphoadenylyl sulfate <=> Sulfite. Thioredoxin + 3'-Phosphoadenylyl sulfate <=> Thioredoxin disulfide + Sulfite + Adenosine 3',5'-bisphosphate (R02021, EC 1.8.4.8). Catalysed by phosphoadenosine phosphosulfate reductase: AB433_13115.
4. Sulfite <=> Hydrogen sulfide. Hydrogen sulfide + 3 NADP+ + 3 H2O <=> Sulfite + 3 NADPH + 3 H+ (R00858, EC 1.8.1.2). Catalysed by sulfite reductase (NADPH) flavoprotein alpha-component: AB433_02645, AB433_04410; sulfite reductase (NADPH) hemoprotein beta-component: AB433_02650, AB433_13105.

Assimilatory nitrate reduction, nitrate => ammonia (module M00531, complete in this genome):
1. Nitrate <=> Nitrite. Reaction R00791 or R00794 or R00796 or R00798.
2. Nitrite <=> Ammonia. Ammonia + 3 NAD+ + 2 H2O <=> Nitrite + 3 NADH + 3 H+ (R00787, EC 1.7.1.4). Catalysed by nitrite reductase [NAD(P)H] small subunit: AB433_01155; nitrite reductase [NAD(P)H] large subunit: AB433_01160. Alternatively: Ammonia + 3 NADP+ + 2 H2O <=> Nitrite + 3 NADPH + 3 H+ (R00789, EC 1.7.1.4). Catalysed by nitrite reductase [NAD(P)H] small subunit: AB433_01155; nitrite reductase [NAD(P)H] large subunit: AB433_01160.

CAM (Crassulacean acid metabolism), dark (module M00168, complete in this genome):
1. Phosphoenolpyruvate + CO2 <=> Oxaloacetate. Orthophosphate + Oxaloacetate <=> H2O + Phosphoenolpyruvate + CO2 (R00345, EC 4.1.1.31). Catalysed by phosphoenolpyruvate carboxylase: AB433_02910.
2. Oxaloacetate <=> (S)-Malate. (S)-Malate + NAD+ <=> Oxaloacetate + NADH + H+ (R00342, EC 1.1.1.37). Catalysed by malate dehydrogenase: AB433_05925.

CAM (Crassulacean acid metabolism), light (module M00169, complete in this genome):
1. (S)-Malate <=> Pyruvate + CO2. (S)-Malate + NADP+ <=> Pyruvate + CO2 + NADPH + H+ (R00216, EC 1.1.1.40). Catalysed by malate dehydrogenase (oxaloacetate-decarboxylating)(NADP+): AB433_01870.
2. Pyruvate <=> Phosphoenolpyruvate. ATP + Pyruvate + Orthophosphate <=> AMP + Phosphoenolpyruvate + Diphosphate (R00206, EC 2.7.9.1). Catalysed by pyruvate, orthophosphate dikinase: AB433_08905.

Reductive pentose phosphate cycle (Calvin cycle) (module M00165, partly present):
1. CO2 + D-Ribulose 1,5-bisphosphate <=> 3-Phospho-D-glycerate. Reaction R00024.
2. 3-Phospho-D-glycerate <=> 3-Phospho-D-glyceroyl phosphate. ATP + 3-Phospho-D-glycerate <=> ADP + 3-Phospho-D-glyceroyl phosphate (R01512, EC 2.7.2.3). Catalysed by phosphoglycerate kinase: pgk (AB433_07860), pgk (AB433_14955).
3. 3-Phospho-D-glyceroyl phosphate <=> D-Glyceraldehyde 3-phosphate. D-Glyceraldehyde 3-phosphate + Orthophosphate + NAD+ <=> 3-Phospho-D-glyceroyl phosphate + NADH + H+ (R01061, EC 1.2.1.12, 1.2.1.59). Catalysed by glyceraldehyde 3-phosphate dehydrogenase (phosphorylating): gapA (AB433_07850); glyceraldehyde-3-phosphate dehydrogenase (NAD(P)+) (phosphorylating): AB433_14790. Alternatively: D-Glyceraldehyde 3-phosphate + Orthophosphate + NADP+ <=> 3-Phospho-D-glyceroyl phosphate + NADPH + H+ (R01063, EC 1.2.1.59). Catalysed by glyceraldehyde-3-phosphate dehydrogenase (NAD(P)+) (phosphorylating): AB433_14790.
4. D-Glyceraldehyde 3-phosphate <=> Glycerone phosphate (R01015, EC 5.3.1.1). Catalysed by triosephosphate isomerase (TIM): AB433_08235.
5. D-Glyceraldehyde 3-phosphate + Glycerone phosphate <=> D-Fructose 1,6-bisphosphate. D-Fructose 1,6-bisphosphate <=> Glycerone phosphate + D-Glyceraldehyde 3-phosphate (R01068, EC 4.1.2.13). Catalysed by fructose-bisphosphate aldolase, class I: AB433_07865, AB433_14945.
6. D-Fructose 1,6-bisphosphate <=> D-Fructose 6-phosphate. D-Fructose 1,6-bisphosphate + H2O <=> D-Fructose 6-phosphate + Orthophosphate (R00762, EC 3.1.3.11). Catalysed by fructose-1,6-bisphosphatase II / sedoheptulose-1,7-bisphosphatase: glpX (AB433_14185).
7. D-Fructose 6-phosphate + D-Glyceraldehyde 3-phosphate <=> D-Erythrose 4-phosphate + D-Xylulose 5-phosphate. Reaction R01067 (AB433_07845), as in step 1 of module M00007.
8. D-Erythrose 4-phosphate + Glycerone phosphate <=> Sedoheptulose 1,7-bisphosphate. Sedoheptulose 1,7-bisphosphate <=> Glycerone phosphate + D-Erythrose 4-phosphate (R01829, EC 4.1.2.13). Catalysed by fructose-bisphosphate aldolase, class I: AB433_07865, AB433_14945.
9. From the product of step 7: D-Erythrose 4-phosphate + D-Fructose 6-phosphate <=> Sedoheptulose 7-phosphate + D-Glyceraldehyde 3-phosphate. Reaction R08575 (AB433_09385), as in step 2 of module M00007.
10. From the product of step 8: Sedoheptulose 1,7-bisphosphate <=> Sedoheptulose 7-phosphate. Sedoheptulose 1,7-bisphosphate + H2O <=> Sedoheptulose 7-phosphate + Orthophosphate (R01845, EC 3.1.3.11, 3.1.3.37). Catalysed by fructose-1,6-bisphosphatase II / sedoheptulose-1,7-bisphosphatase: glpX.
11. Sedoheptulose 7-phosphate + D-Glyceraldehyde 3-phosphate <=> D-Ribose 5-phosphate + D-Xylulose 5-phosphate. Reaction R01641 (AB433_07845), as in step 3 of module M00007.
12. D-Ribose 5-phosphate <=> D-Ribulose 5-phosphate. Reaction R01056 (AB433_06950), as in step 5 of module M00007.
13. From the product of step 11: D-Xylulose 5-phosphate <=> D-Ribulose 5-phosphate. Reaction R01529 (AB433_01545), as in step 4 of module M00007.
14. D-Ribulose 5-phosphate <=> D-Ribulose 1,5-bisphosphate. Reaction R01523.

Reductive citrate cycle (Arnon-Buchanan cycle) (module M00173, partly present):
1. Acetyl-CoA <=> Pyruvate. 2 Reduced ferredoxin + Acetyl-CoA + CO2 + 2 H+ <=> 2 Oxidized ferredoxin + Pyruvate + CoA (R01196, EC 1.2.7.11). Catalysed by 2-oxoglutarate/2-oxoacid ferredoxin oxidoreductase subunit alpha: AB433_11605; 2-oxoglutarate/2-oxoacid ferredoxin oxidoreductase subunit beta: AB433_11600.
2. Pyruvate <=> Phosphoenolpyruvate. ATP + Pyruvate + H2O <=> AMP + Phosphoenolpyruvate + Orthophosphate (R00199, EC 2.7.9.2). Catalysed by pyruvate, water dikinase: AB433_14845. Alternatively: Reaction R00206 (AB433_08905), as in step 2 of module M00169.
3. Phosphoenolpyruvate <=> Oxaloacetate. Reaction R00345 (AB433_02910), as in step 1 of module M00168.
4. Oxaloacetate <=> (S)-Malate. Reaction R00342 (AB433_05925), as in step 2 of module M00168.
5. (S)-Malate <=> Fumarate. (S)-Malate <=> Fumarate + H2O (R01082, EC 4.2.1.2). Catalysed by fumarate hydratase, class I: AB433_16580; fumarate hydratase, class II: AB433_09100.
6. Fumarate <=> Succinate. Quinone + Succinate <=> Hydroquinone + Fumarate (R02164, EC 1.3.5.1). Catalysed by succinate dehydrogenase flavoprotein subunit: AB433_11690; succinate dehydrogenase iron-sulfur subunit: AB433_07935; succinate dehydrogenase cytochrome b subunit: AB433_11700; succinate dehydrogenase membrane anchor subunit: AB433_11695.
7. Succinate <=> Succinyl-CoA. ATP + Succinate + CoA <=> ADP + Orthophosphate + Succinyl-CoA (R00405, EC 6.2.1.5). Catalysed by succinyl-CoA synthetase alpha subunit: AB433_05920; succinyl-CoA synthetase beta subunit: sucC (AB433_01405).
8. Succinyl-CoA <=> 2-Oxoglutarate. 2 Reduced ferredoxin + Succinyl-CoA + CO2 + 2 H+ <=> 2 Oxidized ferredoxin + 2-Oxoglutarate + CoA (R01197, EC 1.2.7.11, 1.2.7.3). Catalysed by 2-oxoglutarate/2-oxoacid ferredoxin oxidoreductase subunit alpha: AB433_11605; 2-oxoglutarate/2-oxoacid ferredoxin oxidoreductase subunit beta: AB433_11600.
9. 2-Oxoglutarate <=> Isocitrate. Isocitrate + NADP+ <=> 2-Oxoglutarate + CO2 + NADPH + H+ (R00267, EC 1.1.1.42). Catalysed by isocitrate dehydrogenase: AB433_06125.
10. Isocitrate <=> cis-Aconitate. Isocitrate <=> cis-Aconitate + H2O (R01900, EC 4.2.1.3). Catalysed by aconitate hydratase: AB433_16670.
11. cis-Aconitate <=> Citrate. Citrate <=> cis-Aconitate + H2O (R01325, EC 4.2.1.3). Catalysed by aconitate hydratase: AB433_16670.
12. Citrate <=> (3S)-Citryl-CoA. Reaction R01322.
13. (3S)-Citryl-CoA <=> Oxaloacetate + Acetyl-CoA. Reaction R00354.

Pentose phosphate pathway (Pentose phosphate cycle) (module M00004, partly present):
1. beta-D-Glucose 6-phosphate <=> D-Glucono-1,5-lactone 6-phosphate. Reaction R02736 (AB433_02925), as in step 1 of module M00008. Alternatively: beta-D-Glucose 6-phosphate + NAD+ <=> D-Glucono-1,5-lactone 6-phosphate + NADH + H+ (R10907, EC 1.1.1.363). Catalysed by glucose-6-phosphate 1-dehydrogenase: AB433_02925.
2. D-Glucono-1,5-lactone 6-phosphate <=> 6-Phospho-D-gluconate. Reaction R02035 (AB433_05240), as in step 2 of module M00008.
3. 6-Phospho-D-gluconate <=> D-Ribulose 5-phosphate. Reaction R01528 or R10221.
4. D-Ribulose 5-phosphate <=> D-Xylulose 5-phosphate. Reaction R01529 (AB433_01545), as in step 4 of module M00007.
5. From the product of step 3: D-Ribulose 5-phosphate <=> D-Ribose 5-phosphate. Reaction R01056 (AB433_06950), as in step 5 of module M00007.
6. D-Ribose 5-phosphate + D-Xylulose 5-phosphate <=> Sedoheptulose 7-phosphate + D-Glyceraldehyde 3-phosphate. Reaction R01641 (AB433_07845), as in step 3 of module M00007.
7. Sedoheptulose 7-phosphate + D-Glyceraldehyde 3-phosphate <=> D-Erythrose 4-phosphate + D-Fructose 6-phosphate. Reaction R08575 (AB433_09385), as in step 2 of module M00007.
8. D-Erythrose 4-phosphate + D-Xylulose 5-phosphate <=> D-Fructose 6-phosphate + D-Glyceraldehyde 3-phosphate. Reaction R01067 (AB433_07845), as in step 1 of module M00007.
9. D-Fructose 6-phosphate <=> alpha-D-Glucose 6-phosphate. alpha-D-Glucose 6-phosphate <=> D-Fructose 6-phosphate (R13199, EC 5.3.1.9). Catalysed by glucose-6-phosphate isomerase: AB433_11350.
10. alpha-D-Glucose 6-phosphate <=> beta-D-Glucose 6-phosphate (R02739, EC 5.3.1.9). Catalysed by glucose-6-phosphate isomerase: AB433_11350.

Benzoate degradation, benzoate => catechol / methylbenzoate => methylcatechol (module M00551, partly present):
1. Benzoate <=> (1R,6S)-1,6-Dihydroxycyclohexa-2,4-diene-1-carboxylate. Benzoate + NADH + H+ + Oxygen <=> (1R,6S)-1,6-Dihydroxycyclohexa-2,4-diene-1-carboxylate + NAD+ (R05621, EC 1.14.12.10). Catalysed by benzoate/toluate 1,2-dioxygenase subunit alpha: AB433_18180; benzoate/toluate 1,2-dioxygenase subunit beta: AB433_18175.
2. (1R,6S)-1,6-Dihydroxycyclohexa-2,4-diene-1-carboxylate <=> Catechol. (1R,6S)-1,6-Dihydroxycyclohexa-2,4-diene-1-carboxylate + NAD+ <=> Catechol + NADH + CO2 + H+ (R00813, EC 1.3.1.25). Catalysed by dihydroxycyclohexadiene carboxylate dehydrogenase: AB433_18075.
3. New starting compound: Toluate <=> cis-1,2-Dihydroxy-4-methylcyclohexa-3,5-diene-1-carboxylate. Toluate + Oxygen + NADH + H+ <=> cis-1,2-Dihydroxy-4-methylcyclohexa-3,5-diene-1-carboxylate + NAD+ (R05290, EC 1.14.12.-). Catalysed by benzoate/toluate 1,2-dioxygenase subunit alpha: AB433_18180; benzoate/toluate 1,2-dioxygenase subunit beta: AB433_18175.
4. cis-1,2-Dihydroxy-4-methylcyclohexa-3,5-diene-1-carboxylate <=> 4-Methylcatechol. cis-1,2-Dihydroxy-4-methylcyclohexa-3,5-diene-1-carboxylate + NAD+ <=> 4-Methylcatechol + CO2 + NADH + H+ (R05292, EC 1.3.1.67). Catalysed by dihydroxycyclohexadiene carboxylate dehydrogenase: AB433_18075.
5. New starting compound: o-Toluate <=> 1,2-Dihydroxy-6-methylcyclohexa-3,5-dienecarboxylate. o-Toluate + Oxygen + NADH + H+ <=> 1,2-Dihydroxy-6-methylcyclohexa-3,5-dienecarboxylate + NAD+ (R05428, EC 1.14.12.-). Catalysed by benzoate/toluate 1,2-dioxygenase subunit alpha: AB433_18180; benzoate/toluate 1,2-dioxygenase subunit beta: AB433_18175.
6. 1,2-Dihydroxy-6-methylcyclohexa-3,5-dienecarboxylate <=> 2,3-Dihydroxytoluene. 1,2-Dihydroxy-6-methylcyclohexa-3,5-dienecarboxylate + NAD+ <=> 2,3-Dihydroxytoluene + NADH + CO2 + H+ (R05314, EC 1.3.1.68). Catalysed by dihydroxycyclohexadiene carboxylate dehydrogenase: AB433_18075.
7. New starting compound: m-Methylbenzoate <=> 1,6-Dihydroxy-5-methylcyclohexa-2,4-dienecarboxylate. m-Methylbenzoate + NADH + Oxygen + H+ <=> 1,6-Dihydroxy-5-methylcyclohexa-2,4-dienecarboxylate + NAD+ (R05665, EC 1.14.12.-). Catalysed by benzoate/toluate 1,2-dioxygenase subunit alpha: AB433_18180; benzoate/toluate 1,2-dioxygenase subunit beta: AB433_18175.
8. 1,6-Dihydroxy-5-methylcyclohexa-2,4-dienecarboxylate <=> 2,3-Dihydroxytoluene. 1,6-Dihydroxy-5-methylcyclohexa-2,4-dienecarboxylate + NAD+ <=> 2,3-Dihydroxytoluene + CO2 + NADH + H+ (R05309, EC 1.3.1.-). Catalysed by dihydroxycyclohexadiene carboxylate dehydrogenase: AB433_18075.

Naphthalene degradation, naphthalene => salicylate (module M00534, partly present):
1. Naphthalene <=> cis-1,2-Dihydronaphthalene-1,2-diol. Naphthalene + Oxygen + NADH + H+ <=> cis-1,2-Dihydronaphthalene-1,2-diol + NAD+ (R02968, EC 1.14.12.12). Catalysed by naphthalene 1,2-dioxygenase subunit alpha: AB433_10400, AB433_18005.
2. cis-1,2-Dihydronaphthalene-1,2-diol <=> Naphthalene-1,2-diol. cis-1,2-Dihydronaphthalene-1,2-diol + NAD+ <=> Naphthalene-1,2-diol + NADH + H+ (R04115, EC 1.3.1.29). Catalysed by cis-1,2-dihydro-1,2-dihydroxynaphthalene/dibenzothiophene dihydrodiol dehydrogenase: AB433_18095.
3. Naphthalene-1,2-diol <=> 2-Hydroxychromene-2-carboxylate. Reaction R04117.
4. 2-Hydroxychromene-2-carboxylate <=> trans-o-Hydroxybenzylidenepyruvate. trans-o-Hydroxybenzylidenepyruvate <=> 2-Hydroxychromene-2-carboxylate (R05137, EC 5.99.1.4). Catalysed by 2-hydroxychromene-2-carboxylate isomerase: AB433_10405, AB433_18205.
5. trans-o-Hydroxybenzylidenepyruvate <=> Salicylaldehyde. Salicylaldehyde + Pyruvate <=> trans-o-Hydroxybenzylidenepyruvate + H2O (R05136, EC 4.1.2.45). Catalysed by trans-o-hydroxybenzylidenepyruvate hydratase-aldolase: AB433_00715, AB433_10235, AB433_10410, AB433_18070.
6. Salicylaldehyde <=> Salicylate. Reaction R02941.

Phthalate degradation, phthalate => protocatechuate (module M00623, partly present):
1. Phthalate <=> cis-4,5-Dihydroxycyclohexa-1(6),2-diene-1,2-dicarboxylate. Reaction R03630.
2. cis-4,5-Dihydroxycyclohexa-1(6),2-diene-1,2-dicarboxylate <=> 4,5-Dihydroxyphthalate. cis-4,5-Dihydroxycyclohexa-1(6),2-diene-1,2-dicarboxylate + NAD+ <=> 4,5-Dihydroxyphthalate + NADH + H+ (R05275, EC 1.3.1.64). Catalysed by phthalate 4,5-cis-dihydrodiol dehydrogenase: AB433_10230.
3. 4,5-Dihydroxyphthalate <=> 3,4-Dihydroxybenzoate. 4,5-Dihydroxyphthalate <=> 3,4-Dihydroxybenzoate + CO2 (R01635, EC 4.1.1.55). Catalysed by 4,5-dihydroxyphthalate decarboxylase: AB433_00705, AB433_10225.

Further reactions:
Acetyl-CoA <=> Malonyl-CoA. ATP + Acetyl-CoA + HCO3- <=> ADP + Orthophosphate + Malonyl-CoA (R00742, EC 6.4.1.2). Catalysed by acetyl-CoA carboxylase, biotin carboxylase subunit: AB433_10015; acetyl-CoA carboxylase carboxyl transferase subunit alpha: AB433_11195; acetyl-CoA carboxylase carboxyl transferase subunit beta: AB433_06210; acetyl-CoA carboxylase biotin carboxyl carrier protein: AB433_10010.
3-Hydroxypropionyl-CoA <=> Propenoyl-CoA. 3-Hydroxypropionyl-CoA <=> Propenoyl-CoA + H2O (R03045, EC 4.2.1.17). Catalysed by enoyl-CoA hydratase: AB433_14370.
Propanoyl-CoA <=> (S)-Methylmalonyl-CoA. ATP + Propanoyl-CoA + HCO3- <=> ADP + Orthophosphate + (S)-Methylmalonyl-CoA (R01859, EC 6.4.1.3). Catalysed by propionyl-CoA carboxylase alpha subunit: AB433_11245; propionyl-CoA carboxylase beta subunit: AB433_11280.
(S)-Methylmalonyl-CoA <=> (R)-Methylmalonyl-CoA. (R)-Methylmalonyl-CoA <=> (S)-Methylmalonyl-CoA (R02765, EC 5.1.99.1). Catalysed by methylmalonyl-CoA/ethylmalonyl-CoA epimerase: AB433_11270.
(R)-Methylmalonyl-CoA <=> Succinyl-CoA (R00833, EC 5.4.99.2). Catalysed by methylmalonyl-CoA mutase: AB433_11260.
Crotonoyl-CoA <=> (S)-3-Hydroxybutanoyl-CoA. (S)-3-Hydroxybutanoyl-CoA <=> Crotonoyl-CoA + H2O (R03026, EC 4.2.1.17). Catalysed by enoyl-CoA hydratase: AB433_14370.
(S)-3-Hydroxybutanoyl-CoA <=> Acetoacetyl-CoA. (S)-3-Hydroxybutanoyl-CoA + NAD+ <=> Acetoacetyl-CoA + NADH + H+ (R01975, EC 1.1.1.35). Catalysed by 3-hydroxyacyl-CoA dehydrogenase: AB433_05555.
Acetoacetyl-CoA <=> Acetyl-CoA. 2 Acetyl-CoA <=> CoA + Acetoacetyl-CoA (R00238, EC 2.3.1.16, 2.3.1.9). Catalysed by acetyl-CoA C-acetyltransferase: AB433_04860, AB433_05160, AB433_10170.
Acetoacetyl-CoA <=> (R)-3-Hydroxybutanoyl-CoA. (R)-3-Hydroxybutanoyl-CoA + NADP+ <=> Acetoacetyl-CoA + NADPH + H+ (R01977, EC 1.1.1.36). Catalysed by acetoacetyl-CoA reductase: AB433_16955.
(2S)-Ethylmalonyl-CoA <=> (2R)-Ethylmalonyl-CoA (R09979, EC 5.1.99.1). Catalysed by methylmalonyl-CoA/ethylmalonyl-CoA epimerase: AB433_11270.
Oxaloacetate + Acetyl-CoA <=> Citrate. Citrate + CoA <=> Acetyl-CoA + H2O + Oxaloacetate (R00351, EC 2.3.3.1). Catalysed by citrate synthase: gltA (AB433_08175).
Isocitrate <=> Oxalosuccinate. Isocitrate + NADP+ <=> Oxalosuccinate + NADPH + H+ (R01899, EC 1.1.1.42). Catalysed by isocitrate dehydrogenase: AB433_06125.
Oxalosuccinate <=> 2-Oxoglutarate. Oxalosuccinate <=> 2-Oxoglutarate + CO2 (R00268, EC 1.1.1.42). Catalysed by isocitrate dehydrogenase: AB433_06125.
2-Oxoglutarate <=> L-Glutamate. L-Glutamate + NADP+ + H2O <=> 2-Oxoglutarate + Ammonia + NADPH + H+ (R00248, EC 1.4.1.13, 1.4.1.4). Catalysed by glutamate dehydrogenase (NADP+): AB433_05855; glutamate synthase (NADPH) large chain: AB433_16940; glutamate synthase (NADPH) small chain: gltD (AB433_16945).
5-Oxopentanoate <=> Glutarate. 5-Oxopentanoate + NAD+ + H2O <=> Glutarate + NADH + H+ (R02401, EC 1.2.1.20). Catalysed by succinate-semialdehyde dehydrogenase / glutarate-semialdehyde dehydrogenase: gabD (AB433_18215).
2-Oxoadipate <=> (R)-2-Hydroxyglutarate. 2-Oxoadipate + Oxygen <=> (R)-2-Hydroxyglutarate + CO2 (R13011, EC 1.13.11.93). Catalysed by 2-oxoadipate dioxygenase/decarboxylase: AB433_01255.
Glycine <=> L-Serine. 5,10-Methylenetetrahydrofolate + Glycine + H2O <=> Tetrahydrofolate + L-Serine (R00945, EC 2.1.2.1). Catalysed by glycine hydroxymethyltransferase: glyA (AB433_06945).
Hydroxypyruvate <=> D-Glycerate. D-Glycerate + NAD+ <=> Hydroxypyruvate + NADH + H+ (R01388, EC 1.1.1.26). Catalysed by glyoxylate reductase: AB433_08025.
2-Phospho-D-glycerate <=> Phosphoenolpyruvate. 2-Phospho-D-glycerate <=> Phosphoenolpyruvate + H2O (R00658, EC 4.2.1.11). Catalysed by enolase 1/2/3: eno (AB433_07020).
trans-Cinnamate <=> cis-3-(3-Carboxyethenyl)-3,5-cyclohexadiene-1,2-diol. trans-Cinnamate + Oxygen + NADH + H+ <=> cis-3-(3-Carboxyethenyl)-3,5-cyclohexadiene-1,2-diol + NAD+ (R06783, EC 1.14.12.19). Catalysed by 3-phenylpropionate/trans-cinnamate dioxygenase ferredoxin reductase component: AB433_01645, AB433_18080.
Phenylacetic acid <=> Phenylacetyl-CoA. ATP + Phenylacetic acid + CoA <=> AMP + Diphosphate + Phenylacetyl-CoA (R02539, EC 6.2.1.30). Catalysed by phenylacetate-CoA ligase: AB433_04930.
2-(1,2-Epoxy-1,2-dihydrophenyl)acetyl-CoA <=> 2-Oxepin-2(3H)-ylideneacetyl-CoA (R09837, EC 5.3.3.18). Catalysed by 2-(1,2-epoxy-1,2-dihydrophenyl)acetyl-CoA isomerase: AB433_11265.
3-Oxo-5,6-dehydrosuberyl-CoA <=> 5-Carboxy-2-pentenoyl-CoA. 3-Oxo-5,6-dehydrosuberyl-CoA + CoA <=> 5-Carboxy-2-pentenoyl-CoA + Acetyl-CoA (R09839, EC 2.3.1.223). Catalysed by 2-(1,2-epoxy-1,2-dihydrophenyl)acetyl-CoA isomerase: AB433_11265.
5-Carboxy-2-pentenoyl-CoA <=> (3S)-3-Hydroxyadipyl-CoA. 5-Carboxy-2-pentenoyl-CoA + H2O <=> (3S)-3-Hydroxyadipyl-CoA (R06942, EC 4.2.1.17). Catalysed by enoyl-CoA hydratase: AB433_14370.
3-Oxoadipyl-CoA <=> Succinyl-CoA. Succinyl-CoA + Acetyl-CoA <=> CoA + 3-Oxoadipyl-CoA (R00829, EC 2.3.1.16). Catalysed by acetyl-CoA acyltransferase: AB433_04860.
Acetate <=> Acetyl-CoA. ATP + Acetate + CoA <=> AMP + Diphosphate + Acetyl-CoA (R00235, EC 6.2.1.1). Catalysed by acetyl-CoA synthetase: AB433_03255.
10-Formyltetrahydrofolate <=> 5,10-Methenyltetrahydrofolate. 5,10-Methenyltetrahydrofolate + H2O <=> 10-Formyltetrahydrofolate + H+ (R01655, EC 3.5.4.9). Catalysed by methylenetetrahydrofolate dehydrogenase (NADP+) / methenyltetrahydrofolate cyclohydrolase: AB433_02885.
5,10-Methenyltetrahydrofolate <=> 5,10-Methylenetetrahydrofolate. 5,10-Methylenetetrahydrofolate + NADP+ <=> 5,10-Methenyltetrahydrofolate + NADPH (R01220, EC 1.5.1.5). Catalysed by methylenetetrahydrofolate dehydrogenase (NADP+) / methenyltetrahydrofolate cyclohydrolase: AB433_02885.
5,10-Methylenetetrahydrofolate <=> 5-Methyltetrahydrofolate. 5-Methyltetrahydrofolate + NAD+ <=> 5,10-Methylenetetrahydrofolate + NADH + H+ (R07168, EC 1.5.1.54). Catalysed by methylenetetrahydrofolate reductase (NADH): AB433_16735.
(2R)-3-Sulfolactate <=> 3-Sulfopyruvate. (2R)-3-Sulfolactate + NAD+ <=> 3-Sulfopyruvate + NADH + H+ (R07136, EC 1.1.1.37). Catalysed by malate dehydrogenase: AB433_05925.
L-Aspartate <=> 4-Phospho-L-aspartate. ATP + L-Aspartate <=> ADP + 4-Phospho-L-aspartate (R00480, EC 2.7.2.4). Catalysed by aspartate kinase: AB433_02155.
4-Phospho-L-aspartate <=> L-Aspartate 4-semialdehyde. L-Aspartate 4-semialdehyde + Orthophosphate + NADP+ <=> 4-Phospho-L-aspartate + NADPH + H+ (R02291, EC 1.2.1.11). Catalysed by aspartate-semialdehyde dehydrogenase: AB433_11920.
2-Dehydro-3-deoxy-D-gluconate <=> 2-Dehydro-3-deoxy-6-phospho-D-gluconate. ATP + 2-Dehydro-3-deoxy-D-gluconate <=> ADP + 2-Dehydro-3-deoxy-6-phospho-D-gluconate (R01541, EC 2.7.1.45). Catalysed by 2-dehydro-3-deoxygluconokinase: AB433_04670.
3-Oxopropanoate <=> Acetyl-CoA. 3-Oxopropanoate + CoA + NAD+ <=> Acetyl-CoA + CO2 + NADH + H+ (R00705, EC 1.2.1.18, 1.2.1.27). Catalysed by malonate-semialdehyde dehydrogenase (acetylating) / methylmalonate-semialdehyde dehydrogenase: AB433_14395.
3-Oxopropanoate <=> Acetyl-CoA. 3-Oxopropanoate + CoA + NADP+ <=> Acetyl-CoA + CO2 + NADPH + H+ (R00706, EC 1.2.1.18). Catalysed by malonate-semialdehyde dehydrogenase (acetylating) / methylmalonate-semialdehyde dehydrogenase: AB433_14395.
D-Fructose 6-phosphate <=> D-Fructose 1,6-bisphosphate. ATP + D-Fructose 6-phosphate <=> ADP + D-Fructose 1,6-bisphosphate (R00756, EC 2.7.1.11). Catalysed by 6-phosphofructokinase 2: AB433_07175, AB433_14825.
Oxaloacetate <=> Phosphoenolpyruvate. ATP + Oxaloacetate <=> ADP + Phosphoenolpyruvate + CO2 (R00341, EC 4.1.1.49). Catalysed by phosphoenolpyruvate carboxykinase (ATP): AB433_02715, AB433_03565.
3-(Methylthio)propanoyl-CoA <=> 3-(Methylthio)acryloyl-CoA. 3-(Methylthio)propanoyl-CoA + Acceptor <=> 3-(Methylthio)acryloyl-CoA + Reduced acceptor (R11130, EC 1.3.99.41). Catalysed by 3-(methylsulfanyl)propanoyl-CoA dehydrogenase: AB433_08880.
Toluene <=> Benzyl alcohol. Benzyl alcohol + 2 Oxidized ferredoxin + H2O <=> Toluene + Oxygen + 2 Reduced ferredoxin + 2 H+ (R02550, EC 1.14.15.26, 1.14.13.-). Catalysed by toluene monooxygenase electron transfer component: AB433_10445.
Anthranilate <=> Catechol. Anthranilate + Oxygen + NADH + H+ <=> Catechol + Ammonia + CO2 + NAD+ (R00823, EC 1.14.12.1). Catalysed by anthranilate 1,2-dioxygenase large subunit: AB433_18065, AB433_18165, AB433_18200; anthranilate 1,2-dioxygenase small subunit: AB433_10435, AB433_18160, AB433_18195.
Anthranilate <=> Catechol. Anthranilate + Oxygen + NADPH + H+ <=> Catechol + Ammonia + CO2 + NADP+ (R00825, EC 1.14.12.1). Catalysed by anthranilate 1,2-dioxygenase large subunit: AB433_18065, AB433_18165, AB433_18200; anthranilate 1,2-dioxygenase small subunit: AB433_10435, AB433_18160, AB433_18195.
(Z)-But-2-ene-1,2,3-tricarboxylate <=> (2S,3R)-3-Hydroxybutane-1,2,3-tricarboxylate. (2S,3R)-3-Hydroxybutane-1,2,3-tricarboxylate <=> (Z)-But-2-ene-1,2,3-tricarboxylate + H2O (R04425, EC 4.2.1.99). Catalysed by aconitate hydratase A / 2-methylisocitrate dehydratase: AB433_16670.
Acetaldehyde <=> Acetate. Acetaldehyde + NADP+ + H2O <=> Acetate + NADPH + H+ (R00711, EC 1.2.1.-). Catalysed by aldehyde dehydrogenase: AB433_13250, AB433_18100.
Glycolate <=> Glyoxylate. Glycolate + NAD+ <=> Glyoxylate + NADH + H+ (R00717, EC 1.1.1.26). Catalysed by glyoxylate reductase: AB433_08025.
Fumarate + Acetoacetate <=> 4-Fumarylacetoacetate. Acetoacetate + Fumarate <=> 4-Fumarylacetoacetate + H2O (R01364, EC 3.7.1.2). Catalysed by fumarylacetoacetase: AB433_05080.
(S)-Malate <=> Glyoxylate. (S)-Malate + CoA <=> Acetyl-CoA + H2O + Glyoxylate (R00472, EC 2.3.3.9). Catalysed by malate synthase: AB433_03025.
Pyruvate <=> Phosphoenolpyruvate. ATP + Pyruvate <=> ADP + Phosphoenolpyruvate (R00200, EC 2.7.1.40). Catalysed by pyruvate kinase: AB433_02220.
Pyruvate <=> Acetyl-CoA. Pyruvate + CoA + NAD+ <=> Acetyl-CoA + CO2 + NADH + H+ (R00209, EC 1.2.1.104). Catalysed by pyruvate dehydrogenase E1 component subunit alpha: AB433_08370; pyruvate dehydrogenase E1 component subunit beta: AB433_08375; dihydrolipoyl dehydrogenase: AB433_05905, AB433_08620; pyruvate dehydrogenase E2 component (dihydrolipoyllysine-residue acetyltransferase): AB433_08610.
Pyruvate + Succinate semialdehyde <=> 2,4-Dihydroxyhept-2-enedioate. Succinate semialdehyde + Pyruvate <=> 2,4-Dihydroxyhept-2-enedioate (R01647, EC 4.1.2.52). Catalysed by 4-hydroxy-2-oxoheptanedioate aldolase: AB433_00765, AB433_10310, AB433_10330.
Succinate semialdehyde <=> Succinate. Succinate semialdehyde + NAD+ + H2O <=> Succinate + NADH + H+ (R00713, EC 1.2.1.16, 1.2.1.24). Catalysed by succinate-semialdehyde dehydrogenase / glutarate-semialdehyde dehydrogenase: gabD; succinate-semialdehyde dehydrogenase: AB433_00760, AB433_10315.
Succinate semialdehyde <=> Succinate. Succinate semialdehyde + NADP+ + H2O <=> Succinate + NADPH + H+ (R00714, EC 1.2.1.16, 1.2.1.79). Catalysed by succinate-semialdehyde dehydrogenase / glutarate-semialdehyde dehydrogenase: gabD; succinate-semialdehyde dehydrogenase: AB433_00760, AB433_10315.
L-Glutamate <=> L-Glutamine. 2 L-Glutamate + NADP+ <=> L-Glutamine + 2-Oxoglutarate + NADPH + H+ (R00114, EC 1.4.1.13). Catalysed by glutamate synthase (NADPH) large chain: AB433_16940; glutamate synthase (NADPH) small chain: gltD.
